One subsystem of Path2Models BMID000000142694, a genome-scale metabolic model of Synechocystis sp. PCC 6803: 19 reactions and 22 genes.
The model assigns no subsystems; reactions are grouped by the KEGG pathway of their KEGG reaction, so a group may be only a fragment of its pathway. Arrows are two-way because the pipeline did not curate directions.

reaction | equation | compartment | EC | gene rule | PMID
Acetyl-CoA:acetyl-CoA C-acetyltransferase | CoA + acetoacetyl-CoA(4-) <-> 2 acetyl-CoA(4-) | intracellular | 2.3.1.16, 2.3.1.9 | MYO_113180 | -
1-Deoxy-D-xylulose-5-phosphate pyruvate-lyase (carboxylating) | H(+) + pyruvate + D-glyceraldehyde 3-phosphate <-> CO(2) + 1-deoxy-D-xylulose 5-phosphate(2-) | intracellular | 2.2.1.7 | MYO_15190 or MetaCyc_GJOT_520_MONOMER | -
1-Deoxy-D-xylulose-5-phosphate isomeroreductase | H(+) + NADPH + 1-deoxy-D-xylulose 5-phosphate(2-) <-> 2-C-methyl-D-erythritol 4-phosphate(2-) + NADP(+) | intracellular | 1.1.1.267 | MYO_122420 or MetaCyc_GJOT_2256_MONOMER | -
CTP: 2-C-Methyl-D-erythritol 4-phosphate cytidylyltransferase | H(+) + diphosphate(3-) + 4-CDP-2-C-methyl-D-erythritol(2-) <-> H(+) + 2-C-methyl-D-erythritol 4-phosphate(2-) + CTP(3-) | intracellular | 2.7.7.60 | MYO_118600 or MetaCyc_GJOT_1866_MONOMER | -
dimethyallyl diphosphate:NADP+ oxidoreductase | Dimethylallyl diphosphate + H2O + NADP(+) <-> H(+) + NADPH + 1-hydroxy-2-methyl-2-(E)-butenyl 4-diphosphate | intracellular | 1.17.1.2 | MYO_122140 or MetaCyc_GJOT_2228_MONOMER | -
(E)-4-hydroxy-3-methylbut-2-en-1-yl-diphosphate:oxidized ferredoxin oxidoreductase (hydrating) | H(+) + 2-C-methyl-D-erythritol 2,4-cyclic diphosphate(2-) + 2 reduced ferredoxin <-> 2 oxidized ferredoxin + H2O + 1-hydroxy-2-methyl-2-(E)-butenyl 4-diphosphate | intracellular | 1.17.7.1 | MYO_111510 or MetaCyc_GJOT_1155_MONOMER | -
R08210 | Dimethylallyl diphosphate + H2O + NAD(+) <-> H(+) + NADH(2-) + 1-hydroxy-2-methyl-2-(E)-butenyl 4-diphosphate | intracellular | 1.17.1.2 | MYO_122140 | -
isopentenyl-diphosphate:NAD(P)+ oxidoreductase | H2O + NADP(+) + Isopentenyl diphosphate <-> H(+) + NADPH + 1-hydroxy-2-methyl-2-(E)-butenyl 4-diphosphate | intracellular | 1.17.1.2 | MYO_122140 or MetaCyc_GJOT_2228_MONOMER | -
isopentenyl-diphosphate:NAD+ oxidoreductase | H2O + NAD(+) + Isopentenyl diphosphate <-> H(+) + NADH(2-) + 1-hydroxy-2-methyl-2-(E)-butenyl 4-diphosphate | intracellular | 1.17.1.2 | MYO_122140 | -
geranylgeranyl reductase | H(+) + Geranylgeranyl diphosphate + 3 NADPH <-> 3 NADP(+) + Phytyl diphosphate | intracellular | 1.3.1.83 | MYO_117820 | -
ATP:4-(Cytidine 5'-diphospho)-2-C-methyl-D-erythritol 2-phosphotransferase | H(+) + 4-CDP-2-C-methyl-D-erythritol 2-phosphate + ADP <-> 4-CDP-2-C-methyl-D-erythritol(2-) + ATP | intracellular | 2.7.1.148 | MYO_1870 or MetaCyc_GJOT_86_MONOMER | -
2-Phospho-4-(cytidine 5'-diphospho)-2-C-methyl-D-erythritol CMP-lyase (cyclizing) | 4-CDP-2-C-methyl-D-erythritol 2-phosphate <-> 2-C-methyl-D-erythritol 2,4-cyclic diphosphate(2-) + CMP | intracellular | 4.6.1.12 | MYO_18980 or MetaCyc_GJOT_901_MONOMER | -
Isopentenyl-diphosphate delta3-delta2-isomerase | Dimethylallyl diphosphate <-> Isopentenyl diphosphate | intracellular | 5.3.3.2 | MYO_118240 or MetaCyc_GJOT_1829_MONOMER | -
GPPSYN-RXN | Dimethylallyl diphosphate + Isopentenyl diphosphate <-> Geranyl diphosphate + diphosphate(3-) | intracellular | 2.5.1.1, 2.5.1.10, 2.5.1.29 | MYO_11120 | -
Geranyl-diphosphate:isopentenyl-diphosphate geranyltrans-transferase | Geranyl diphosphate + Isopentenyl diphosphate <-> diphosphate(3-) + Farnesyl diphosphate | intracellular | 2.5.1.1, 2.5.1.10, 2.5.1.29 | MYO_11120 | -
(2E,6E)-farnesyl-diphosphate:isopentenyl-diphosphate cistransferase (adding 8 isopentenyl units) | Farnesyl diphosphate + 8 Isopentenyl diphosphate <-> 8 diphosphate(3-) + Undecaprenyl diphosphate | intracellular | 2.5.1.31 | MYO_128920 | -
trans,trans-Farnesyl-diphosphate:isopentenyl-diphosphate farnesyltranstransferase | Farnesyl diphosphate + Isopentenyl diphosphate <-> diphosphate(3-) + Geranylgeranyl diphosphate | intracellular | 2.5.1.29 | MYO_11120 or MetaCyc_GJOT_112_MONOMER | -
geranylgeranyl-diphosphate:isopentenyl-diphosphate transtransferase (adding 5 isopentenyl units) | H(+) + Geranylgeranyl diphosphate + 5 Isopentenyl diphosphate <-> 5 diphosphate(3-) + Solanesyl diphosphate | intracellular | 2.5.1.85 | MYO_110 | -
geranyl-diphosphate:isopentenyl-diphosphate transtransferase (adding 7 isopentenyl units) | H(+) + Geranyl diphosphate + 7 Isopentenyl diphosphate <-> 7 diphosphate(3-) + Solanesyl diphosphate | intracellular | 2.5.1.84 | MYO_110 | -

Genes: MYO_113180, MYO_15190, MetaCyc_GJOT_520_MONOMER, MYO_122420, MetaCyc_GJOT_2256_MONOMER, MYO_118600, MetaCyc_GJOT_1866_MONOMER, MYO_1870, MetaCyc_GJOT_86_MONOMER, MYO_18980, MetaCyc_GJOT_901_MONOMER, MYO_111510, MetaCyc_GJOT_1155_MONOMER, MYO_122140, MetaCyc_GJOT_2228_MONOMER, MYO_118240, MetaCyc_GJOT_1829_MONOMER, MYO_11120, MYO_128920, MetaCyc_GJOT_112_MONOMER, MYO_117820, MYO_110

Subsystem: Terpenoid backbone biosynthesis